Heme synthesis in Shewanella sp. S7
Subsystem of Shewanella_sp_S7_bc7_testmultiplegenomes (TheMEMOLab/SalmonMicrobialGenomeAtlas_SMGA), a genome-scale metabolic model of Shewanella sp. S7. It holds 9 reactions and 11 genes.

- Fe2+ + Protoporphyrin => 2 H+ + Protoheme in the cytosol. Ferrochelatase, Cytosol, encoded by Shewanella_sp._S7_bc7__testmultiplegenomes.RAST.CDS.701 or Shewanella_sp._S7_bc7__testmultiplegenomes.RAST.CDS.1164.
- Farnesyl diphosphate + H2O + Protoheme => Heme O + Diphosphate in the cytosol. Heme O synthase (EC 2.5.1.-), encoded by Shewanella_sp._S7_bc7__testmultiplegenomes.RAST.CDS.2464 or Shewanella_sp._S7_bc7__testmultiplegenomes.RAST.CDS.2376.
- L-Glutamate 1-semialdehyde <=> 5-Amino-4-oxopentanoate in the cytosol. glutamate-1-semialdehyde aminotransferase (EC 5.4.3.8), encoded by Shewanella_sp._S7_bc7__testmultiplegenomes.RAST.CDS.3841.
- 2 5-Amino-4-oxopentanoate => 2 H2O + H+ + Porphobilinogen in the cytosol. Porphobilinogen Synthase (EC 4.2.1.24), encoded by Shewanella_sp._S7_bc7__testmultiplegenomes.RAST.CDS.3032 or Shewanella_sp._S7_bc7__testmultiplegenomes.RAST.CDS.4505.
- H2O + 4 Porphobilinogen => Hydroxymethylbilane + 4 Ammonium in the cytosol. Hydroxymethylbilane Synthase (EC 2.5.1.61, 4.3.1.8), encoded by Shewanella_sp._S7_bc7__testmultiplegenomes.RAST.CDS.2132.
- Hydroxymethylbilane => H2O + Uroporphyrinogen III in the cytosol. Uroporphyrinogen-Iii Synthase (EC 4.2.1.75), encoded by Shewanella_sp._S7_bc7__testmultiplegenomes.RAST.CDS.2133.
- 4 H+ + Uroporphyrinogen III => 4 CO2 + Coproporphyrinogen III in the cytosol. Uroporphyrinogen Decarboxylase (Uroporphyrinogen Iii) (EC 4.1.1.37), encoded by Shewanella_sp._S7_bc7__testmultiplegenomes.RAST.CDS.2037.
- Coproporphyrinogen III + 2 H+ + O2 => 2 CO2 + 2 H2O + Protoporphyrinogen IX in the cytosol. Coproporphyrinogen Oxidase (O2 Required) (EC 1.3.3.3), encoded by Shewanella_sp._S7_bc7__testmultiplegenomes.RAST.CDS.2632.
- UroporphyrinogenI + 4 H+ => 4 CO2 + Coproporphyrinogen I in the cytosol. uroporphyrinogen decarboxylase (uroporphyrinogen I), encoded by Shewanella_sp._S7_bc7__testmultiplegenomes.RAST.CDS.2037.